Model Exported from COBRA Toolbox (emilpaulitz/PCM): MetaCyc:L-tryptophan biosynthesis
Organism: an organism or community that the file does not name
6 reactions and 11 genes.

1. Chorismate pyruvate-lyase (amino-accepting), EC 4.1.3.27
   Glutamine + Chorismate => Pyruvate + Glutamate + H+, proton + Anthranilate  (chloroplast)
   Genes: (At1g24807 and At2g29690 and At3g55870 and lcl_NC_045147.1_prot_XP_031496909.1_1362) or (At1g24909 and At2g29690 and At3g55870 and lcl_NC_045147.1_prot_XP_031496909.1_1362) or (At1g25220 and At2g29690 and At3g55870 and lcl_NC_045147.1_prot_XP_031496909.1_1362) or (At1g24807 and At2g29690 and At5g05730 and lcl_NC_045147.1_prot_XP_031496909.1_1362) or (At1g24909 and At2g29690 and At5g05730 and lcl_NC_045147.1_prot_XP_031496909.1_1362) or (At1g25220 and At2g29690 and At5g05730 and lcl_NC_045147.1_prot_XP_031496909.1_1362)
   Note: GPR curated from Uniprot stating that this enzyme is aheterotetramer, and a phylogenetic tree from an MSA of allgenes from KEGG associated to this reaction to find out whichof the genes not manually curated in Uniprot is an isoform ofwhich manually curated subunit.

2. (1S,2R)-1-C-(indol-3-yl)glycerol 3-phosphate D-glyceraldehyde-3-phosphate-lyase, EC 4.2.1.20, 4.1.2.8
   Indoleglycerol phosphate <=> 2 H+, proton + Glyceraldehyde 3-phosphate + Indole  (chloroplast)
   Genes: (At3g54640 and lcl_NC_045138.2_prot_XP_031473079.1_3779) or (At3g54640 and At5g54810)

3. N-(5-Phospho-beta-D-ribosyl)anthranilate ketol-isomerase, EC 5.3.1.24
   3 H+, proton + N-(5-Phospho-D-ribosyl)anthranilate => 1-(2-Carboxyphenylamino)-1-deoxy-D-ribulose 5-phosphate  (chloroplast)

4. 1-(2-Carboxyphenylamino)-1-deoxy-D-ribulose-5-phosphate carboxy-lyase(cyclizing), EC 4.1.1.48
   1-(2-Carboxyphenylamino)-1-deoxy-D-ribulose 5-phosphate => H2O, water + CO2, carbon dioxide + Indoleglycerol phosphate  (chloroplast)

5. L-serine hydro-lyase (adding indole; L-tryptophan-forming), EC 4.2.1.20
   Serine + Indole => H2O, water + L-Tryptophan  (chloroplast)
   Genes: (At3g54640 and lcl_NC_045138.2_prot_XP_031473079.1_3779) or (At3g54640 and At5g54810)

6. N-(5-Phospho-D-ribosyl)anthranilate:pyrophosphate phosphoribosyl-transferase, EC 2.4.2.18
   Diphosphate, Pyrophosphate + N-(5-Phospho-D-ribosyl)anthranilate <=> Anthranilate + 5-Phosphoribosyl 1-pyrophosphate  (chloroplast)
   Genes: LOC116247970

Genes: At3g54640, lcl_NC_045138.2_prot_XP_031473079.1_3779, At5g54810, At1g24807, At2g29690, At3g55870, lcl_NC_045147.1_prot_XP_031496909.1_1362, At1g24909, At1g25220, At5g05730, LOC116247970